One subsystem of Automatically generated from KEGG database (sysbiomics/Limosilactobacillus_reuteri_KUB_AC5-GSMM), a genome-scale metabolic model of an organism or community that the file does not name: 5 reactions and 5 genes.

reaction | equation | compartment | EC | gene rule | PMID
acetaldehyde:NAD+ oxidoreductase (CoA-acetylating) | NAD+ + CoA + Acetaldehyde ⇌ NADH + Acetyl-CoA + H+ | system | 1.2.1.10 | LAR_0310 | -
2-phenylacetamide amidohydrolase | H2O + 2-Phenylacetamide ⇌ Ammonia + Phenylacetic acid | system | 3.5.1.4 | LAR_0813 | -
4-hydroxy-2-oxopentanoate hydro-lyase (2-oxopent-4-enoate-forming) | H2O + 2-Hydroxy-2,4-pentadienoate ⇌ 4-Hydroxy-2-oxopentanoate | system | 4.2.1.80 | LAR_1786 | -
Phenylethylalcohol:NAD+ oxidoreductase | NAD+ + Phenylethyl alcohol ⇌ NADH + H+ + Phenylacetaldehyde | system | 1.1.1.90 | LAR_1480 | -
(S)-3-hydroxyacyl-CoA:NAD+ oxidoreductase | NAD+ + (3S)-3-Hydroxyadipyl-CoA ⇌ NADH + H+ + 3-Oxoadipyl-CoA | system | 1.1.1.35, 1.1.1.157 | LAR_0097 | -

Subsystem: Phenylalanine metabolism